Coenzyme B12 biosynthesis in Shewanella halifaxensis
Subsystem of Shewanella_halifaxensis_HAW-EB4_SEED_model (yw595/SEED), a genome-scale metabolic model of Shewanella halifaxensis. It holds 7 reactions and 4 genes.

1. adenosylcobyric acid:(R)-1-aminopropan-2-ol ligase (ADP-forming), EC 6.3.1.10
   ATP + 1-Aminopropan-2-ol + Adenosylcobyric acid ⇌ ADP + Phosphate + H+ + Adenosyl cobinamide  (cytosol)
   Genes: peg.1109

2. Adenosyl cobinamide kinase, EC 2.7.1.156
   ATP + Adenosyl cobinamide ⇌ ADP + H+ + Adenosyl cobinamide phosphate  (cytosol)
   Genes: peg.3622

3. adenosylcobyric acid:(R)-1-aminopropan-2-yl phosphate ligase, EC 6.3.1.10
   ATP + (R)-1-Aminopropan-2-yl phosphate + Adenosylcobyric acid ⇌ ADP + Phosphate + 2 H+ + Adenosyl cobinamide phosphate  (cytosol)
   Genes: peg.1109

4. rxn04413, EC 2.7.1.156
   GTP + Adenosyl cobinamide ⇌ GDP + H+ + Adenosyl cobinamide phosphate  (cytosol)
   Genes: peg.3622

5. ATP:cobinamide Cobeta-adenosyltransferase, EC 2.5.1.17
   ATP + Cobinamide ⇌ Triphosphate + Adenosyl cobinamide  (cytosol)
   Genes: peg.3620

6. cob(I)alamin adenosyltransferase, EC 2.5.1.17
   ATP + Cbl ⇌ Calomide + Triphosphate  (cytosol)
   Genes: peg.3620

7. cob(II)yrinic acid-a,c-diamide:FMN oxidoreductase, EC 1.16.8.1
   FMNH2 + 2 Cob(II)yrinate diamide ⇌ FMN + 2 H+ + 2 Cob(I)yrinate diamide  (cytosol)
   Genes: peg.784

Genes: peg.3622, peg.1109, peg.3620, peg.784